Tyrosine metabolism in Blautia torques ERR1022357
Subsystem of AGORA2 Blautia torques ERR1022357, a genome-scale metabolic model of Blautia torques ERR1022357, version 2.01. It holds 3 reactions and 5 genes.

reaction | equation | compartment | EC | gene rule | PMID
PPND: prephenate dehydrogenase | NAD+ + Prephenate => 3-(4-hydroxyphenyl)pyruvate + CO2 + NADH | cytosol | 1.3.1.12 | ERR1022357.contigs.RAST.CDS.643 | -
TYRTA: Tyrosine Transaminase | 2-Oxoglutarate + L-tyrosine <=> 3-(4-hydroxyphenyl)pyruvate + L-glutamate | cytosol | 2.6.1.1, 2.6.1.5, 2.6.1.57, 2.6.1.9 | (ERR1022357.contigs.RAST.CDS.2415 or ERR1022357.contigs.RAST.CDS.714 or ERR1022357.contigs.RAST.CDS.67) or ERR1022357.contigs.RAST.CDS.714 or (unknown gene and ERR1022357.contigs.RAST.CDS.715) | -
PPND2: PrephenateNADP+ oxidoreductase(decarboxylating) | NADP+ + Prephenate => 3-(4-hydroxyphenyl)pyruvate + CO2 + NADPH | cytosol | 1.3.1.13 | ERR1022357.contigs.RAST.CDS.643 | -

Genes: ERR1022357.contigs.RAST.CDS.643, ERR1022357.contigs.RAST.CDS.2415, ERR1022357.contigs.RAST.CDS.714, ERR1022357.contigs.RAST.CDS.67, ERR1022357.contigs.RAST.CDS.715